One subsystem of iBT721 (Lactobacillus_reuteri_MM41A_GEM), a genome-scale metabolic model of Lactiplantibacillus plantarum WCFS1: 14 reactions and 19 genes.
The model file names no subsystems; reactions are grouped by the subsystem or pathway that their identifiers have in BiGG, VMH, KEGG or MetaCyc, so a group may be only a fragment of its pathway.

- D-Erythrose 4-phosphate + H2O + Phosphoenolpyruvate => 2-Dehydro-3-deoxy-D-arabino-heptonate 7-phosphate + phosphate in the cytosol. 3-deoxy-D-arabino-heptulosonate 7-phosphate synthetase (EC 2.5.1.54), encoded by lp_1085.
- 2-Dehydro-3-deoxy-D-arabino-heptonate 7-phosphate => 3-Dehydroquinate + phosphate in the cytosol. 3 dehydroquinate synthase (EC 4.2.3.4), encoded by lp_1086.
- 1-(2-Carboxyphenylamino)-1-deoxy-D-ribulose 5-phosphate + H+ => C'-(3-Indolyl)-glycerol 3-phosphate + CO2 + H2O in the cytosol. indole 3 glycerol phosphate synthase (EC 4.1.1.48), encoded by lp_1655.
- C'-(3-Indolyl)-glycerol 3-phosphate + L-Serine => Glyceraldehyde 3-phosphate + H2O + L-Tryptophan in the cytosol. tryptophan synthase indoleglycerol phosphate (EC 4.2.1.20), encoded by lp_1657 or lp_1658.
- 2-Oxoglutarate + L-Phenylalanine <=> L-Glutamate + Phenylpyruvate in the cytosol. phenylalanine transaminase (EC 2.6.1.1, 2.6.1.5, 2.6.1.57), encoded by lp_1280 or lp_2684 or lp_1739.
- 2-Oxoglutarate + L-Tyrosine <=> 3-(4-Hydroxyphenyl)pyruvate + L-Glutamate in the cytosol. tyrosine transaminase (EC 2.6.1.1, 2.6.1.5, 2.6.1.57), encoded by lp_1280 or lp_2684 or lp_1739.
- 3-Dehydroshikimate + H+ + NADPH <=> NADP+ + Shikimate in the cytosol. shikimate dehydrogenase (EC 1.1.1.25, 1.1.1.282), encoded by lp_1084 or lp_3498 or lp_3499 or lp_3494.
- ATP(4-) + Shikimate => ADP + H+ + Shikimate 5-phosphate in the cytosol. shikimate kinase (EC 2.7.1.71), encoded by lp_2033.
- Phosphoenolpyruvate + Shikimate 5-phosphate <=> 5-O-(1-Carboxyvinyl)-3-phosphoshikimate + phosphate in the cytosol. 3 phosphoshikimate 1 carboxyvinyltransferase (EC 2.5.1.19), encoded by lp_2035.
- 5-O-(1-Carboxyvinyl)-3-phosphoshikimate => chorismate + phosphate in the cytosol. chorismate synthase (EC 4.2.3.5), encoded by lp_2037.
- chorismate + L-Glutamine => Anthranilate + L-Glutamate + H+ + pyruvate in the cytosol. anthranilate synthase (EC 4.1.3.27), encoded by lp_1652 and lp_1653.
- Anthranilate + 5-Phospho-alpha-D-ribose 1-diphosphate => Diphosphate + N-(5-Phospho-D-ribosyl)anthranilate in the cytosol. anthranilate phosphoribosyltransferase (EC 2.4.2.18), encoded by lp_1654.
- chorismate => Prephenate in the cytosol. chorismate mutase (EC 5.4.99.5), encoded by lp_1085.
- NAD+ + Prephenate => 3-(4-Hydroxyphenyl)pyruvate + CO2 + NADH in the cytosol. prephenate dehydrogenase (EC 1.3.1.12), encoded by lp_2034.

Subsystem: Tyrosine, Tryptophan, and Phenylalanine Metabolism